AGORA 1.03 Weissella confusa LBAE C39-2: Urea cycle
Organism: Weissella confusa LBAE C39-2
4 reactions and 3 genes.

1. Acetylornithine deacetylase, reversible
   N(2)-acetyl-L-ornithine + H2O <=> acetate + Ornithine  (cytosol)
   Genes: g.24438.CDS.854

2. ornithine carbamoyltransferase, EC 2.1.3.3
   Carbamoyl phosphate + Ornithine <=> L-citrulline + H+ + phosphate  (cytosol)
   Genes: g.24438.CDS.412

3. Ornithine Decarboxylase, EC 4.1.1.17
   H+ + Ornithine => CO2 + Putrescine  (cytosol)
   Genes: g.24438.CDS.207

4. L-Glutamate 5-Semialdehyde Dehydratase (Spontaneous)
   L-Glutamate 5-semialdehyde => 1-Pyrroline-5-carboxylate + H2O + H+  (cytosol)
   Genes: unknown gene

Genes: g.24438.CDS.854, g.24438.CDS.412, g.24438.CDS.207